One subsystem of Path2Models BMID000000142183, a genome-scale metabolic model of Vibrio parahaemolyticus BB22OP: 4 reactions and 3 genes.
The model assigns no subsystems; reactions are grouped by the KEGG pathway of their KEGG reaction, so a group may be only a fragment of its pathway. Arrows are two-way because the pipeline did not curate directions.

1. Glutathione: 15-HPETE oxidoreductase, EC 1.11.1.9
   15(S)-HPETE(1-) + 2 glutathione ⇌ glutathione disulfide(2-) + H2O + 15(S)-HETE(1-)  (intracellular)
   Genes: VPBB_A1149

2. Glutathione: 5-HPETE oxidoreductase, EC 1.11.1.9
   2 glutathione + 5(S)-HPTE ⇌ glutathione disulfide(2-) + H2O + 5-hydroxy-6E,8Z,11Z,14Z-icosatetraenoate  (intracellular)
   Genes: VPBB_A1149

3. Phosphatidylcholine 2-acylhydrolase, EC 3.1.1.4
   arachidonate + 1-acylglycerophosphocholine ⇌ a 1,2-diacyl-sn-glycero-3-phosphocholine + H2O  (intracellular)
   Genes: VPBB_A0729

4. (5-Glutamyl)-peptide:amino-acid 5-glutamyltransferase, EC 2.3.2.2
   H(+) + an L-amino acid + leukotriene C4 ⇌ 5-L-glutamyl amino acid + leukotriene D4  (intracellular)
   Genes: VPBB_2843

Genes: VPBB_A1149, VPBB_A0729, VPBB_2843

Subsystem: Arachidonic acid metabolism